One subsystem of AC (cumbof/muODE), a genome-scale metabolic model of an organism or community that the file does not name: 3 reactions and 4 genes.

- Glucose-1-phosphate + TTP <-> PPi + dTDPglucose in the cytosol. dTTP:alpha-D-glucose-1-phosphate thymidylyltransferase (EC 2.7.7.24), encoded by CP102254_1_3357.
- dTDPglucose -> H2O + dTDP-4-oxo-6-deoxy-D-glucose in the cytosol. dTDPglucose 4,6-hydro-lyase (EC 4.2.1.46), encoded by CP102254_1_3356.
- Acetyl-CoA + dTDP-4-amino-4,6-dideoxy-D-galactose -> H+ + CoA + dTDP-4-acetamido-4,6-dideoxy-D-galactose in the cytosol. dTDP-4-amino-4,6-dideoxy-D-glucose acetyltransferase (EC 2.3.1.39), encoded by CP102254_1_3122 or CP102254_1_971.

Genes: CP102254_1_3357, CP102254_1_3356, CP102254_1_3122, CP102254_1_971

Subsystem: dTDP-N-acetylthomosamine biosynthesis